Ascorbate and aldarate metabolism in Homo sapiens
Subsystem of blankName (saracardoso/Metabolic_Models), a genome-scale metabolic model of Homo sapiens. It holds 11 reactions and 8 genes.

- hydroxide + monodehydroascorbate => dehydroascorbic acid + H2O in the cytosol. MAR06393, no gene assigned. PMID 11160563. Closed in the default model.
- ascorbate + lipoic acid <=> dehydroascorbic acid + dihydrolipoate in the cytosol. MAR06394 (EC 1.8.5.-), no gene assigned. PMID 11160563.
- dehydroascorbic acid + H+ + NADPH => ascorbate + NADP+ in the cytosol. MAR06396, encoded by GLRX2 or GLRX.
- ascorbate + 2 H+ + 2 O2- => dehydroascorbic acid + 2 H2O2 in the cytosol. MAR08619, no gene assigned. Closed in the default model.
- dehydroascorbic acid + 2 GSH => ascorbate + GSSG in the cytosol. MAR08620, no gene assigned. Closed in the default model.
- dehydroascorbic acid + H2O => 2,3-diketo-L-gulonate in the cytosol. MAR08621, no gene assigned. Closed in the default model.
- 2,3-diketo-L-gulonate + H2O2 => 2 H+ + oxalate + threonate in the cytosol. MAR08624, no gene assigned. Closed in the default model.
- D-glucurono-6,3-lactone + H2O => glucuronate + H+ in the endoplasmic reticulum. MAR08345, no gene assigned. Closed in the default model.
- H2O + L-gulono-1,4-lactone => H+ + L-gulonate in the endoplasmic reticulum. MAR08346, encoded by RGN. Closed in the default model.
- D-glucurono-6,3-lactone + H+ + NADPH => L-gulono-1,4-lactone + NADP+ in the cytosol. MAR08348, no gene assigned. Closed in the default model.
- D-glucurono-6,3-lactone + 2 H2O + NAD+ => D-glucarate + 3 H+ + NADH in the cytosol. MAR08349 (EC 1.2.1.3), encoded by ALDH3A2 or ALDH2 or ALDH1B1 or ALDH9A1 or ALDH7A1. Closed in the default model.

Genes: GLRX2, GLRX, RGN, ALDH3A2, ALDH2, ALDH1B1, ALDH9A1, ALDH7A1